Phenylobacterium-zucineum (paromita98/RECONSTRUCTION-OF-GENOME-SCALE-METABOLIC-MODEL): purine deoxyribonucleosides degradation II
Organism: Phenylobacterium zucineum
13 reactions.

1. Adenosine aminohydrolase, EC 3.5.4.4
   H+ + H2O + Adenosine → NH3 + Inosine  (cytosol)
   KEGG R01560; MetaNetX MNXR95432

2. inosine:phosphate alpha-D-ribosyltransferase, EC 2.4.2.1
   Phosphate + Inosine ⇌ Ribose 1-phosphate + HYXN  (cytosol)
   KEGG R01863; MetaNetX MNXR103347

3. Deoxyinosine:orthophosphate ribosyltransferase, EC 2.4.2.1
   Phosphate + Deoxyinosine ⇌ HYXN + deoxyribose-1-phosphate  (cytosol)
   KEGG R02748; MetaNetX MNXR103348

4. Deoxyguanosine:orthophosphate ribosyltransferase, EC 2.4.2.1
   Phosphate + Deoxyguanosine ⇌ Guanine + deoxyribose-1-phosphate  (cytosol)
   KEGG R01969; MetaNetX MNXR103346

5. guanosine:phosphate alpha-D-ribosyltransferase, EC 2.4.2.1
   Phosphate + Guanosine ⇌ Ribose 1-phosphate + Guanine  (cytosol)
   KEGG R02147; MetaNetX MNXR103345

6. Adenosine:phosphate alpha-D-ribosyltransferase, EC 2.4.2.1
   Phosphate + Adenosine ⇌ Adenine + Ribose 1-phosphate  (cytosol)
   KEGG R01561; MetaNetX MNXR103343

7. Deoxyadenosine:orthophosphate ribosyltransferase, EC 2.4.2.1
   Phosphate + Deoxyadenosine ⇌ Adenine + deoxyribose-1-phosphate  (cytosol)
   KEGG R02557; MetaNetX MNXR103344

8. deoxyuridine:orthophosphate 2-deoxy-D-ribosyltransferase, EC 2.4.2.1
   Phosphate + Deoxyuridine ⇌ Uracil + deoxyribose-1-phosphate  (cytosol)
   KEGG R02484; MetaNetX MNXR97818

9. purine-nucleoside:phosphate ribosyltransferase, EC 2.4.2.1
   Phosphate + Nebularine ⇌ Ribose 1-phosphate + Purine  (cytosol)
   KEGG R08368; MetaNetX MNXR103350

10. N-Ribosylnicotinamide:orthophosphate ribosyltransferase, EC 2.4.2.1
   Phosphate + N-Ribosylnicotinamide → H+ + Nicotinamide + Ribose 1-phosphate  (cytosol)
   KEGG R02294; MetaNetX MNXR103048

11. Nicotinate D-ribonucleoside:orthophosphate ribosyltransferase, EC 2.4.2.1
   Phosphate + Nicotinate D-ribonucleoside → H+ + Ribose 1-phosphate + Niacin  (cytosol)
   KEGG R02295; MetaNetX MNXR102011

12. Xanthosine:orthophosphate ribosyltransferase, EC 2.4.2.1
   Phosphate + Xanthosine → Ribose 1-phosphate + XAN  (cytosol)
   KEGG R02297; MetaNetX MNXR103349

13. Deoxyadenosine aminohydrolase, EC 3.5.4.4
   H+ + H2O + Deoxyadenosine → NH3 + Deoxyinosine  (cytosol)
   KEGG R02556; MetaNetX MNXR97076